Published model iSO783: Oxidative Phosphorylation
Organism: Shewanella oneidensis MR-1
5 reactions and 15 genes.
The model file names no subsystems; reactions are grouped by the subsystem or pathway that their identifiers have in BiGG, VMH, KEGG or MetaCyc, so a group may be only a fragment of its pathway.

1. ATP synthase (four protons for one ATP) (ATPS4r), EC 3.6.3.14
   adp [cytoplasm] + 4 h [extracellular] + pi [cytoplasm] ⇌ atp [cytoplasm] + h2o [cytoplasm] + 3 h [cytoplasm]
   Genes: (SO4751 and SO4752 and SO4753) and (SO4746 and SO4747 and SO4748 and SO4749 and SO4750) and SO4754

2. NAD(P) transhydrogenase (THD2), EC 1.6.1.1
   2 h [extracellular] + nadh [cytoplasm] + nadp [cytoplasm] → 2 h [cytoplasm] + nad [cytoplasm] + nadph [cytoplasm]
   Genes: SO3740 and SO3741

3. Thioredoxin reductase (NADPH) (TRDR), EC 1.6.4.5, 1.8.1.9
   h + nadph + trdox → nadp + trdrd  (cytoplasm)
   Genes: SO2303

4. Cytochrome oxidase bd (ubiquinol-8: 2 protons) (CYTBD)
   2 h [cytoplasm] + 0.5 o2 [cytoplasm] + ubq8h2 [cytoplasm] → h2o [cytoplasm] + 2 h [extracellular] + ubq8 [cytoplasm]
   Genes: SO3285 and SO3286

5. D-lactate dehydrogenase (LDH_D2)
   lac-D + ubq8 → pyr + ubq8h2  (cytoplasm)
   Genes: SO1521

Genes: SO4751, SO4752, SO4753, SO4746, SO4747, SO4748, SO4749, SO4750, SO4754, SO3285, SO3286, SO1521, SO3740, SO3741, SO2303